Propanoate metabolism in Escherichia coli P0302308 10
Subsystem of AGORA2 Escherichia coli P0302308 10, a genome-scale metabolic model of Escherichia coli P0302308 10, version 2.01. It holds 12 reactions and 17 genes.

1. S Propane 1 2 diol dehydratase (12PPDSDH), EC 4.2.1.28
   (S)-propane-1,2-diol -> H2O + Propanal  (cytosol)
   Genes: ECP030230810_RS14100 or ECP030230810_RS14090 or ECP030230810_RS14095
   MetaNetX MNXR7633

2. Acetoacetyl Coenzyme A:Acetate Coa-Transferase (AACOAT), EC 6.2.1.16
   Acetoacetate + ATP + CoA -> Acetoacetyl-CoA + AMP + Diphosphate  (cytosol)
   Genes: unknown gene and ECP030230810_RS15045
   Rhea 16120; KEGG R01357; MetaNetX MNXR95136

3. Methylmalonyl-CoA mutase (MMM2r), EC 5.4.99.2
   Succinyl-CoA <-> (R)-methylmalonyl-CoA(5-)  (cytosol)
   Genes: ECP030230810_RS09515
   MetaNetX MNXR3604

4. 2-Oxobutanoate formate lyase (OBTFL), EC 2.3.1.54
   2-Oxobutanoate + CoA -> Formate + Propanoyl-CoA  (cytosol)
   Genes: (ECP030230810_RS04025 or ECP030230810_RS19280 or ECP030230810_RS08290 or ECP030230810_RS19890) or ECP030230810_RS08290
   MetaNetX MNXR3938

5. 2-Methylcitrate Synthase (MCITS), EC 2.3.3.5
   H2O + Oxaloacetate + Propanoyl-CoA -> 2-methylcitrate(3-) + CoA + H+  (cytosol)
   Genes: ECP030230810_RS22350
   Rhea 23783; KEGG R00931; MetaNetX MNXR101417

6. 2-methylcitrate dehydratase (MCITD), EC 4.2.1.79
   2-methylcitrate(3-) -> (Z)-but-2-ene-1,2,3-tricarboxylate + H2O  (cytosol)
   Genes: ECP030230810_RS22345
   MetaNetX MNXR33677

7. 2-methylisocitrate dehydratase (MICITD), EC 4.2.1.99
   (Z)-but-2-ene-1,2,3-tricarboxylate + H2O -> (2S,3R)-3-hydroxybutane-1,2,3-tricarboxylate  (cytosol)

8. methylisocitrate lyase (MCITL2), EC 4.1.3.30
   (2S,3R)-3-hydroxybutane-1,2,3-tricarboxylate <-> Pyruvate + Succinate  (cytosol)
   Genes: ECP030230810_RS22355
   MetaNetX MNXR3442

9. Phosphate acetyltransferase (PTA2), EC 2.3.1.8
   phosphate + Propanoyl-CoA -> CoA + Propanoyl phosphate  (cytosol)
   Genes: ECP030230810_RS12690
   MetaNetX MNXR4501

10. Propionate kinase (PPAKr), EC 2.7.2.1
   ADP + Propanoyl phosphate <-> ATP + Propionate  (cytosol)
   Genes: (ECP030230810_RS12695 or ECP030230810_RS08285) or ECP030230810_RS08285
   MetaNetX MNXR4375

11. Acetate Coenzyme A Ligase (ADP-Forming) (ACCOAL), EC 6.2.1.13
   ATP + CoA + Propionate -> ADP + phosphate + Propanoyl-CoA  (cytosol)
   Genes: ECP030230810_RS22340 and ECP030230810_RS03480
   MetaNetX MNXR95221

12. Acetyl Coenzyme A Synthase (Propionate) (ACS2), EC 6.2.1.17
   ATP + CoA + Propionate -> AMP + Propanoyl-CoA + Diphosphate  (cytosol)
   Genes: ECP030230810_RS22340
   MetaNetX MNXR95222